AGORA2 Acinetobacter baumannii AB0057: CoA synthesis
Organism: Acinetobacter baumannii AB0057
12 reactions and 9 genes.

1. acyl-carrier protein synthase, EC 2.7.8.7
   apoprotein + CoA => acyl carrier protein + H+ + adenosine 3,5-bismonophosphate(4-)  (cytosol)

2. ATP:Pantothenate 4-Phosphotransferase, EC 2.7.1.33
   ATP + pantetheine <=> ADP + H+ + Pantetheine 4-phosphate  (cytosol)
   Genes: 480119.5.824_9.peg

3. Phosphopantetheine Adenylyltransferase (Ec 2.7.7.3)
   ATP + H+ + Pantetheine 4-phosphate => Dephospho-CoA + Diphosphate  (cytosol)
   Genes: 480119.5.872_15.peg

4. Dephospho Coenzyme A Kinase, EC 2.7.1.24
   ATP + Dephospho-CoA => ADP + CoA + H+  (cytosol)
   Genes: 480119.5.404_12.peg

5. 2 dehydropantoate formaldehyde lyase 3 methyl 2 oxobutanoate forming
   2-Dehydropantoate <=> 3-methyl-2-oxobutanoate + formaldehyde  (cytosol)
   Genes: g.1744.peg.1005

6. 3-methyl-2-oxobutanoate hydroxymethyltransferase, EC 2.1.2.11
   3-methyl-2-oxobutanoate + H2O + 5,10-Methylenetetrahydrofolate => 2-Dehydropantoate + 5,6,7,8-Tetrahydrofolate  (cytosol)
   Genes: 480119.5.673.peg

7. 2 dehydropantoate 2 reductase, EC 1.1.1.169
   2-Dehydropantoate + H+ + NADPH <=> NADP+ + (R)-Pantoate  (cytosol)
   Genes: g.1744.peg.3706

8. pantothenate synthase, EC 6.3.2.1
   beta-alanine + ATP + (R)-Pantoate => AMP + H+ + (R)-Pantothenate + Diphosphate  (cytosol)
   Genes: 480119.5.674.peg

9. Pantothenate Kinase, EC 2.7.1.33
   ATP + (R)-Pantothenate => D-4-Phosphopantothenate + ADP + H+  (cytosol)
   Genes: 480119.5.824_9.peg

10. Phosphopantothenate-Cysteine Ligase, EC 6.3.2.-, 6.3.2.5
   D-4-Phosphopantothenate + ATP + L-cysteine => N-((R)-4-Phosphopantothenoyl)-L-cysteine + AMP + H+ + Diphosphate  (cytosol)
   Genes: 480119.5.peg.3286

11. Phosphopantothenoylcysteine Decarboxylase, EC 4.1.1.36
   N-((R)-4-Phosphopantothenoyl)-L-cysteine + H+ => CO2 + Pantetheine 4-phosphate  (cytosol)
   Genes: 480119.5.3286.peg

12. (R)-4-Phosphopantothenate:L-Cysteine Ligase Ec:6.3.2.5
   D-4-Phosphopantothenate + CTP + L-cysteine => N-((R)-4-Phosphopantothenoyl)-L-cysteine + CMP + H+ + Diphosphate  (cytosol)
   Genes: 480119.5.3286.peg